model (mjenior/Klebsiella_2021): Pentose phosphate pathway
Organism: Klebsiella pneumoniae subsp. pneumoniae MGH 78578
5 reactions and 7 genes.
The model file names no subsystems; reactions are grouped by the subsystem or pathway that their identifiers have in BiGG, VMH, KEGG or MetaCyc, so a group may be only a fragment of its pathway.

1. Ribose-5-phosphate isomerase (RPI), EC 5.3.1.6
   Alpha-D-Ribose 5-phosphate ⇌ D-Ribulose 5-phosphate  (cytosol)
   Genes: KPN_01125 or rpiA

2. Ribulose 5-phosphate 3-epimerase (RPE), EC 5.1.3.1
   D-Ribulose 5-phosphate ⇌ D-Xylulose 5-phosphate  (cytosol)
   Genes: rpe

3. Transketolase (TKT1), EC 2.2.1.1
   Alpha-D-Ribose 5-phosphate + D-Xylulose 5-phosphate ⇌ Glyceraldehyde 3-phosphate + Sedoheptulose 7-phosphate  (cytosol)
   Genes: tktA or tktA or tktB

4. Transaldolase (TALA), EC 2.2.1.2
   Glyceraldehyde 3-phosphate + Sedoheptulose 7-phosphate ⇌ D-Erythrose 4-phosphate + D-Fructose 6-phosphate  (cytosol)
   Genes: talA or talA or talB

5. Transketolase (TKT2), EC 2.2.1.1
   D-Erythrose 4-phosphate + D-Xylulose 5-phosphate ⇌ D-Fructose 6-phosphate + Glyceraldehyde 3-phosphate  (cytosol)
   Genes: tktB or tktA or tktA

Genes: rpe, KPN_01125, rpiA, talA, talB, tktA, tktB